AGORA2 Escherichia coli KTE114: Glyoxylate and dicarboxylate metabolism
Organism: Escherichia coli KTE114
15 reactions and 20 genes.

1. Formate Dehydrogenase (FDH), EC 1.2.1.2
   Formate + NAD+ → CO2 + NADH  (cytosol)
   Genes: WC5_RS05115 or WC5_RS05105 or WC5_RS05110 or WC5_RS14250 or WC5_RS14260 or WC5_RS14255 or WC5_RS14240
   Rhea 15988; KEGG R00519; MetaNetX MNXR99475

2. Glyoxylate synthase, reversible (GLXS), EC 2.3.3.9
   CoA + H+ + L-malate ⇌ Acetyl-CoA + glyoxylate + H2O  (cytosol)
   Genes: 1169321.3.1030_44.peg or 1169321.3.560_45.peg
   MetaNetX MNXR3388

3. glyoxalate carboligase (GLXCL), EC 4.1.1.47
   2 glyoxylate + H+ → 2-Hydroxy-3-oxopropanoate + CO2  (cytosol)
   Genes: WC5_RS09470
   MetaNetX MNXR2736

4. hydroxypyruvate isomerase (HPYRI), EC 5.3.1.22
   3-hydroxypyruvate ⇌ 2-Hydroxy-3-oxopropanoate  (cytosol)
   Genes: WC5_RS09465
   MetaNetX MNXR3014

5. tartronate semialdehyde reductase irreversible (TRSAR)
   2-Hydroxy-3-oxopropanoate + H+ + NADH → D-glycerate + NAD+  (cytosol)
   Genes: WC5_RS09460 or WC5_RS17670

6. tartronate semialdehyde reductase, NADP (TRSARry), EC 1.1.1.60
   2-Hydroxy-3-oxopropanoate + H+ + NADPH ⇌ D-glycerate + NADP+  (cytosol)
   Genes: WC5_RS17670 or WC5_RS09460
   MetaNetX MNXR6034

7. Phosphoglycolate Phosphatase (PGLYCP), EC 3.1.3.18
   2-phosphonatoglycolate(3-) + H2O → glycolate + phosphate  (cytosol)
   Genes: WC5_RS13160
   MetaNetX MNXR4193

8. Glycolate oxidase (GLYCTO1), EC 1.1.3.15
   glycolate + O2 → glyoxylate + Hydrogen peroxide  (cytosol)
   Genes: unknown gene and WC5_RS18465
   Rhea 25314; KEGG R00475; MetaNetX MNXR100338

9. Glycolate oxidase (GLYCTO2), EC 1.1.3.15
   glycolate + Ubiquinone-8 → glyoxylate + Ubiquinol-8  (cytosol)
   Genes: WC5_RS18475 and WC5_RS18465 and WC5_RS18470
   MetaNetX MNXR55600

10. Glycolate oxidase (GLYCTO3), EC 1.1.3.15
   glycolate + Menaquinone 8 → glyoxylate + Menaquinol 8  (cytosol)
   Genes: WC5_RS18475 and WC5_RS18465 and WC5_RS18470
   MetaNetX MNXR69173

11. Glycolate oxidase (GLYCTO4), EC 1.1.3.15
   2-Demethylmenaquinone 8 + glycolate → 2-Demethylmenaquinol 8 + glyoxylate  (cytosol)
   Genes: WC5_RS18470 and WC5_RS18465 and WC5_RS18475
   MetaNetX MNXR69174

12. (R,R)-tartrate carboxy-lyase (D-glycerate-forming), irreversible (TARCGLYLi)
   H+ + L-tartrate → CO2 + D-glycerate  (cytosol)
   Genes: WC5_RS06365 and WC5_RS06365

13. L(+)-tartrate dehydratase (TARTD), EC 4.2.1.32
   L-tartrate → H2O + Oxaloacetate  (cytosol)
   Genes: WC5_RS18030 or WC5_RS18035
   MetaNetX MNXR8544

14. tartrate dehydrogenase (TARTRDH), EC 1.1.1.93
   NAD+ + L-tartrate ⇌ H+ + NADH + Oxaloglycolate  (cytosol)
   Genes: WC5_RS06365 and WC5_RS06365
   MetaNetX MNXR93883

15. meso-Tartaric acid:NAD+ oxidoreductase (TARTRDH2), EC 1.1.1.93
   NAD+ + meso-Tartrate ⇌ H+ + NADH + Oxaloglycolate  (cytosol)
   Genes: WC5_RS06365 and WC5_RS06365
   MetaNetX MNXR7120